Pathway: Metabolic pathways - Streptomyces noursei ATCC 11455 (part 9 of 10)
KEGG pathway snr01100
Organism: Streptomyces noursei ATCC 11455 (Prokaryotes > Bacteria > Actinomycetota > Streptomyces)
Projected from a reference pathway through KEGG orthologs, so not all of it need apply to this organism.

Further reactions
* Indole <=> L-Tryptophan. L-Serine + Indole <=> L-Tryptophan + H2O (R00674, EC 4.2.1.20). Catalysed by tryptophan synthase alpha chain: trpA; tryptophan synthase beta chain: trpB.
* Pyridoxal phosphate <=> Pyridoxamine phosphate. Pyridoxamine phosphate + H2O + Oxygen <=> Pyridoxal phosphate + Ammonia + Hydrogen peroxide (R00277, EC 1.4.3.5). Catalysed by pyridoxamine 5'-phosphate oxidase: pdxH, SNOUR_23665.
* D-Gluconic acid <=> 6-Phospho-D-gluconate. ATP + D-Gluconic acid <=> ADP + 6-Phospho-D-gluconate (R01737, EC 2.7.1.12). Catalysed by gluconokinase: SNOUR_16905.
* O-Phospho-L-serine <=> L-Cysteine. O-Phospho-L-serine + Hydrogen sulfide <=> L-Cysteine + Orthophosphate (R07274, EC 2.5.1.47). Catalysed by cysteine synthase: SNOUR_28920, SNOUR_32515, SNOUR_33495.
* O-Phospho-L-serine <=> S-Sulfo-L-cysteine. O-Phospho-L-serine + Thiosulfate <=> S-Sulfo-L-cysteine + Orthophosphate (R12092, EC 2.8.5.1). Catalysed by S-sulfo-L-cysteine synthase (3-phospho-L-serine-dependent): SNOUR_37030, SNOUR_39960.
* Tryptamine <=> Indole-3-acetaldehyde. Tryptamine + H2O + Oxygen <=> Indole-3-acetaldehyde + Ammonia + Hydrogen peroxide (R02173, EC 1.4.3.4). Catalysed by monoamine oxidase: SNOUR_03405.
* 3-Hydroxy-9,10-secoandrosta-1,3,5(10)-triene-9,17-dione <=> 3,4-Dihydroxy-9,10-secoandrosta-1,3,5(10)-triene-9,17-dione. 3-Hydroxy-9,10-secoandrosta-1,3,5(10)-triene-9,17-dione + Reduced FMN + Oxygen <=> 3,4-Dihydroxy-9,10-secoandrosta-1,3,5(10)-triene-9,17-dione + FMN + H2O (R09819, EC 1.14.14.12). Catalysed by 3-hydroxy-9,10-secoandrosta-1,3,5(10)-triene-9,17-dione monooxygenase reductase component: SNOUR_05165, SNOUR_07170, SNOUR_23630.
* 3-[(3aS,4S,7aS)-7a-Methyl-1,5-dioxo-octahydro-1H-inden-4-yl]propanoate <=> 3-[(3aS,4S,7aS)-7a-Methyl-1,5-dioxo-octahydro-1H-inden-4-yl]propanoyl-CoA. ATP + 3-[(3aS,4S,7aS)-7a-Methyl-1,5-dioxo-octahydro-1H-inden-4-yl]propanoate + CoA <=> AMP + Diphosphate + 3-[(3aS,4S,7aS)-7a-Methyl-1,5-dioxo-octahydro-1H-inden-4-yl]propanoyl-CoA (R10769, EC 6.2.1.41). Catalysed by HIP---CoA ligase: SNOUR_23725.
* Thymine <=> Thymidine. Thymidine + Orthophosphate <=> Thymine + 2-Deoxy-D-ribose 1-phosphate (R01570, EC 2.4.2.4). Catalysed by thymidine phosphorylase: deoA (SNOUR_16810).
* Thymidine <=> dTMP. ATP + Thymidine <=> ADP + dTMP (R01567, EC 2.7.1.21). Catalysed by thymidine kinase: tdk (SNOUR_12420).
* dTTP <=> dTMP. dTTP + H2O <=> dTMP + Diphosphate (R11323, EC 3.6.1.-). Catalysed by nucleoside triphosphate pyrophosphatase: SNOUR_16645.
* Thymidine <=> dTMP. dTMP + H2O <=> Thymidine + Orthophosphate (R01569, EC 3.1.3.5). Catalysed by 5'-nucleotidase: SNOUR_18300, SNOUR_32615; 5'-nucleotidase: nagD.
* 7,8-Diaminononanoate <=> 8-Amino-7-(carboxyamino)nonanoate. 7,8-Diaminononanoate + CO2 <=> 8-Amino-7-(carboxyamino)nonanoate (R12933, EC 6.3.3.3). Catalysed by dethiobiotin synthetase: bioD.
* 3-Hydroxypimeloyl-CoA <=> 3-Oxopimeloyl-CoA. 3-Hydroxypimeloyl-CoA + NAD+ <=> 3-Oxopimeloyl-CoA + NADH + H+ (R05305, EC 1.1.1.35). Catalysed by 3-hydroxyacyl-CoA dehydrogenase / enoyl-CoA hydratase / 3-hydroxybutyryl-CoA epimerase: SNOUR_09060.
* 3-Oxopimeloyl-CoA <=> Glutaryl-CoA. 3-Oxopimeloyl-CoA + CoA <=> Glutaryl-CoA + Acetyl-CoA (R05586, EC 2.3.1.16). Catalysed by acetyl-CoA acyltransferase: SNOUR_05125, SNOUR_11955, SNOUR_28620, scp2.
* Biotin <=> Biotinyl-5'-AMP. ATP + Biotin <=> Diphosphate + Biotinyl-5'-AMP (R01074, EC 6.3.4.15). Catalysed by BirA family transcriptional regulator, biotin operon repressor / biotin---[acetyl-CoA-carboxylase] ligase: SNOUR_16615.
* Biotinyl-5'-AMP <=> Holo-[carboxylase]. Biotinyl-5'-AMP + Apo-[carboxylase] <=> AMP + Holo-[carboxylase] (R05145, EC 6.3.4.15). Catalysed by BirA family transcriptional regulator, biotin operon repressor / biotin---[acetyl-CoA-carboxylase] ligase: SNOUR_16615.
* (S)-Allantoin <=> (R)(-)-Allantoin (R03925, EC 5.1.99.3). Catalysed by allantoin racemase: SNOUR_11080.
* Urea <=> HCO3-. Urea + 2 H2O <=> HCO3- + 2 Ammonia (R13420, EC 3.5.1.5). Catalysed by urease subunit alpha: ureC1 (SNOUR_05840), ureC2 (SNOUR_13985); urease subunit beta: ureB (SNOUR_05845); urease subunit gamma: ureA (SNOUR_05850); urease subunit gamma/beta: SNOUR_13990.
* HCO3- <=> CO2. HCO3- + H+ <=> CO2 + H2O (R10092, EC 4.2.1.1). Catalysed by carbonic anhydrase: SNOUR_19560, SNOUR_29905, SNOUR_35205, cynT (SNOUR_36105), SNOUR_40165.
* alpha-Maltose 1-phosphate <=> Amylose. alpha-Maltose 1-phosphate + Amylose(n) <=> Orthophosphate + Amylose(n+2) (R09994, EC 2.4.99.16). Catalysed by starch synthase (maltosyl-transferring): glgE1 (SNOUR_14445).
* Starch <=> Dextrin. Starch <=> Dextrin + Maltose (R02112, EC 3.2.1.1). Catalysed by alpha-amylase: SNOUR_08095; maltose alpha-D-glucosyltransferase / alpha-amylase: treS (SNOUR_14450).
* Maltodextrin <=> Maltose. Maltodextrin + H2O <=> Maltose (R11262, EC 3.2.1.1). Catalysed by alpha-amylase: SNOUR_08095; maltose alpha-D-glucosyltransferase / alpha-amylase: treS.
* Maltose <=> D-Glucose. Maltose + H2O <=> 2 D-Glucose (R00028, EC 3.2.1.20). Catalysed by alpha-glucosidase: SNOUR_10670, SNOUR_29275, SNOUR_29295, SNOUR_34335.
* Maltose <=> alpha,alpha-Trehalose (R01557, EC 5.4.99.16). Catalysed by maltose alpha-D-glucosyltransferase / alpha-amylase: treS.
* Maltose <=> D-Glucose. Amylose + n D-Glucose <=> n Maltose (R05196, EC 2.4.1.25). Catalysed by 4-alpha-glucanotransferase: SNOUR_27105.
* Maltose <=> alpha-Maltose 1-phosphate. ATP + Maltose <=> ADP + alpha-Maltose 1-phosphate (R09945, EC 2.7.1.175). Catalysed by maltokinase: SNOUR_14455.
* S-Adenosyl-L-homocysteine <=> S-Inosyl-L-homocysteine. S-Adenosyl-L-homocysteine + H2O <=> S-Inosyl-L-homocysteine + Ammonia (R00193, EC 3.5.4.28). Catalysed by 5-methylthioadenosine/S-adenosylhomocysteine deaminase: SNOUR_15965.
* Tetrahydrobiopterin <=> 4a-Hydroxytetrahydrobiopterin. L-Phenylalanine + Tetrahydrobiopterin + Oxygen <=> L-Tyrosine + 4a-Hydroxytetrahydrobiopterin (R07211, EC 1.14.16.1). Catalysed by phenylalanine-4-hydroxylase: SNOUR_06980, SNOUR_36345.
* 4a-Hydroxytetrahydrobiopterin <=> Dihydrobiopterin. 4a-Hydroxytetrahydrobiopterin <=> Dihydrobiopterin + H2O (R04734, EC 4.2.1.96). Catalysed by 4a-hydroxytetrahydrobiopterin dehydratase: SNOUR_10530.
* Tetrahydrobiopterin <=> 7,8-Dihydrobiopterin. Tetrahydrobiopterin + NADP+ <=> 7,8-Dihydrobiopterin + NADPH + H+ (R11765, EC 1.5.1.3). Catalysed by dihydrofolate reductase: SNOUR_39300.
* Naringenin <=> Naringenin 7-O-beta-D-glucoside. Naringenin 7-O-beta-D-glucoside + H2O <=> Naringenin + beta-D-Glucose (R13081, EC 3.2.1.21). Catalysed by beta-glucosidase: SNOUR_06960, SNOUR_28235; beta-glucosidase: bglA.
* Tyramine <=> 4-Hydroxyphenylacetaldehyde. Tyramine + H2O + Oxygen <=> 4-Hydroxyphenylacetaldehyde + Ammonia + Hydrogen peroxide (R02382, EC 1.4.3.4). Catalysed by monoamine oxidase: SNOUR_03405.
* L-2,4-Diaminobutanoate <=> 1,3-Diaminopropane. L-2,4-Diaminobutanoate <=> 1,3-Diaminopropane + CO2 (R07650, EC 4.1.1.86). Catalysed by L-2,4-diaminobutyrate decarboxylase: SNOUR_30315, SNOUR_31335.
* Ectoine <=> 5-Hydroxyectoine. Ectoine + 2-Oxoglutarate + Oxygen <=> 5-Hydroxyectoine + Succinate + CO2 (R08050, EC 1.14.11.55). Catalysed by ectoine hydroxylase: ectD (SNOUR_30890).
* (S)-4-Hydroxymandelonitrile <=> Dhurrin. Dhurrin + H2O <=> (S)-4-Hydroxymandelonitrile + beta-D-Glucose (R10035, EC 3.2.1.21). Catalysed by beta-glucosidase: SNOUR_06960, SNOUR_28235; beta-glucosidase: bglA.
* Galactosylceramide <=> GM4. Galactosylceramide + N-Acetylneuraminate <=> GM4 + H2O (R04018, EC 3.2.1.18). Catalysed by sialidase-1: SNOUR_10485.
* Reduced FMN <=> FMN. Reduced FMN + NADP+ <=> FMN + NADPH + H+ (R05706, EC 1.5.1.38). Catalysed by FMN reductase: SNOUR_09555.
* Reduced FMN <=> Prenylated FMNH2. Dimethylallyl phosphate + Reduced FMN <=> Prenylated FMNH2 + Orthophosphate (R11225, EC 2.5.1.129). Catalysed by flavin prenyltransferase: pad1, SNOUR_22760.
* S-(Hydroxymethyl)glutathione <=> S-Formylglutathione. S-(Hydroxymethyl)glutathione + NAD+ <=> S-Formylglutathione + NADH + H+ (R06983, EC 1.1.1.284). Catalysed by S-(hydroxymethyl)glutathione dehydrogenase / alcohol dehydrogenase: SNOUR_28775, SNOUR_31780.
* (GalNAc)2 (GlcA)1 (S)2 <=> DWA-2. G12336 + H2O <=> DWA-2 + N-Acetylgalactosamine 4-sulfate (R07825, EC 3.2.1.35). Catalysed by hyaluronoglucosaminidase: SNOUR_11055, SNOUR_27095.
* D-Galacturonate <=> D-Galactaro-1,5-lactone. D-Galacturonate + NAD+ <=> D-Galactaro-1,5-lactone + NADH + H+ (R10841, EC 1.1.1.203). Catalysed by uronate dehydrogenase: SNOUR_30830.
* dTDP-3-amino-2,3,6-trideoxy-C-methyl-D-erythro-hexopyranos-4-ulose <=> dTDP-L-4-oxovancosamine (R06628, EC 5.1.3.-). Catalysed by 5-epimerase: eryBVII.
* Sarcosine <=> Betaine. 2 S-Adenosyl-L-methionine + Sarcosine <=> 2 S-Adenosyl-L-homocysteine + Betaine (R10061, EC 2.1.1.157). Catalysed by sarcosine/dimethylglycine N-methyltransferase: SNOUR_29320.
* Dopamine <=> 3,4-Dihydroxyphenylacetaldehyde. Dopamine + H2O + Oxygen <=> 3,4-Dihydroxyphenylacetaldehyde + Ammonia + Hydrogen peroxide (R04300, EC 1.4.3.4). Catalysed by monoamine oxidase: SNOUR_03405.
* 3-Methoxytyramine <=> 3-Methoxy-4-hydroxyphenylacetaldehyde. 3-Methoxytyramine + H2O + Oxygen <=> 3-Methoxy-4-hydroxyphenylacetaldehyde + Hydrogen peroxide + Ammonia (R04890, EC 1.4.3.4). Catalysed by monoamine oxidase: SNOUR_03405.
* 5-Oxoproline <=> L-Glutamate. ATP + 5-Oxoproline + 2 H2O <=> ADP + Orthophosphate + L-Glutamate (R00251, EC 3.5.2.9). Catalysed by 5-oxoprolinase (ATP-hydrolysing): SNOUR_34215; 5-oxoprolinase (ATP-hydrolysing) subunit A: SNOUR_34235.
* Propanoate <=> Propanoyl-CoA. ATP + Propanoate + CoA <=> ADP + Orthophosphate + Propanoyl-CoA (R00920, EC 6.2.1.13). Catalysed by acetate---CoA ligase (ADP-forming): SNOUR_23650.
* Propanoate <=> Propanoyl-CoA. ATP + Propanoate + CoA <=> AMP + Diphosphate + Propanoyl-CoA (R00925, EC 6.2.1.1). Catalysed by acetyl-CoA synthetase: SNOUR_02275, SNOUR_19565, SNOUR_37610.
* Propanoate <=> Propanoyl phosphate. ATP + Propanoate <=> ADP + Propanoyl phosphate (R01353, EC 2.7.2.1). Catalysed by acetate kinase: ackA.
* D-Tagatose 6-phosphate <=> D-Tagatose 1,6-bisphosphate. D-Tagatose 6-phosphate + ATP <=> D-Tagatose 1,6-bisphosphate + ADP (R03236, EC 2.7.1.11). Catalysed by 6-phosphofructokinase 2: SNOUR_02555; ATP-dependent phosphofructokinase / diphosphate-dependent phosphofructokinase: pfkA3, pfkA2, pfkA1.
* D-Tagatose 6-phosphate <=> D-Tagatose 1,6-bisphosphate. CTP + D-Tagatose 6-phosphate <=> CDP + D-Tagatose 1,6-bisphosphate (R03237, EC 2.7.1.11). Catalysed by 6-phosphofructokinase 2: SNOUR_02555.
* D-Tagatose 6-phosphate <=> D-Tagatose 1,6-bisphosphate. UTP + D-Tagatose 6-phosphate <=> UDP + D-Tagatose 1,6-bisphosphate (R03238, EC 2.7.1.11). Catalysed by 6-phosphofructokinase 2: SNOUR_02555.
* D-Tagatose 6-phosphate <=> D-Tagatose 1,6-bisphosphate. ITP + D-Tagatose 6-phosphate <=> IDP + D-Tagatose 1,6-bisphosphate (R03239, EC 2.7.1.11). Catalysed by 6-phosphofructokinase 2: SNOUR_02555.
* myo-Inositol 4-phosphate <=> myo-Inositol. myo-Inositol 4-phosphate + H2O <=> myo-Inositol + Orthophosphate (R01186, EC 3.1.3.25). Catalysed by myo-inositol-1(or 4)-monophosphatase: SNOUR_12380.
* Glycerone <=> Glycerone phosphate. Phosphoenolpyruvate + Glycerone <=> Pyruvate + Glycerone phosphate (R01012, EC 2.7.1.121). Catalysed by phosphoenolpyruvate---glycerone phosphotransferase subunit DhaK: SNOUR_33945; phosphoenolpyruvate---glycerone phosphotransferase subunit DhaL: SNOUR_33940, SNOUR_39390; phosphoenolpyruvate---glycerone phosphotransferase subunit DhaM: SNOUR_33935, SNOUR_39400.
* Agmatine <=> N-Carbamoylputrescine. Agmatine + H2O <=> N-Carbamoylputrescine + Ammonia (R01416, EC 3.5.3.12). Catalysed by agmatine deiminase: aguA (SNOUR_13980).
* 4-Aminobutyraldehyde <=> 4-Aminobutanoate. 4-Aminobutyraldehyde + NADP+ + H2O <=> 4-Aminobutanoate + NADPH + H+ (R01986, EC 1.2.1.3). Catalysed by aldehyde dehydrogenase (NAD+): SNOUR_02060, SNOUR_03305, dhaS, yfmT, SNOUR_28660, SNOUR_31775.
* 4-Aminobutyraldehyde <=> 4-Aminobutanoate. 4-Aminobutyraldehyde + NAD+ + H2O <=> 4-Aminobutanoate + NADH + H+ (R02549, EC 1.2.1.3). Catalysed by aldehyde dehydrogenase (NAD+): SNOUR_02060, SNOUR_03305, dhaS, yfmT, SNOUR_28660, SNOUR_31775.
* Putrescine <=> N-Acetylputrescine. Acetyl-CoA + Putrescine <=> CoA + N-Acetylputrescine (R01154, EC 2.3.1.57). Catalysed by diamine N-acetyltransferase: SNOUR_20770.
* Putrescine <=> 4-Aminobutyraldehyde. Putrescine + 2-Oxoglutarate <=> 4-Aminobutyraldehyde + L-Glutamate (R01155, EC 2.6.1.82). Catalysed by putrescine aminotransferase: SNOUR_41225.
* L-Noradrenaline <=> 3,4-Dihydroxymandelaldehyde. L-Noradrenaline + H2O + Oxygen <=> 3,4-Dihydroxymandelaldehyde + Ammonia + Hydrogen peroxide (R02532, EC 1.4.3.4). Catalysed by monoamine oxidase: SNOUR_03405.
* 3,4-Dihydroxymandelaldehyde <=> L-Adrenaline. L-Adrenaline + H2O + Oxygen <=> 3,4-Dihydroxymandelaldehyde + Methylamine + Hydrogen peroxide (R02919, EC 1.4.3.4). Catalysed by monoamine oxidase: SNOUR_03405.
* L-Metanephrine <=> 3-Methoxy-4-hydroxyphenylglycolaldehyde. L-Metanephrine + H2O + Oxygen <=> 3-Methoxy-4-hydroxyphenylglycolaldehyde + Hydrogen peroxide + Methylamine (R04894, EC 1.4.3.4). Catalysed by monoamine oxidase: SNOUR_03405.
* 3,4-Dihydroxymandelaldehyde <=> 3,4-Dihydroxyphenylethyleneglycol. 3,4-Dihydroxyphenylethyleneglycol + NAD+ <=> 3,4-Dihydroxymandelaldehyde + NADH + H+ (R04880, EC 1.1.1.1). Catalysed by S-(hydroxymethyl)glutathione dehydrogenase / alcohol dehydrogenase: SNOUR_28775, SNOUR_31780; alcohol dehydrogenase, propanol-preferring: adhA.
* L-Normetanephrine <=> 3-Methoxy-4-hydroxyphenylglycolaldehyde. L-Normetanephrine + H2O + Oxygen <=> 3-Methoxy-4-hydroxyphenylglycolaldehyde + Ammonia + Hydrogen peroxide (R04893, EC 1.4.3.4). Catalysed by monoamine oxidase: SNOUR_03405.
* Creatinine <=> Creatine. Creatinine + H2O <=> Creatine (R01884, EC 3.5.2.10). Catalysed by creatinine amidohydrolase: SNOUR_40905.
* Creatinine <=> N-Methylhydantoin. Creatinine + H2O <=> N-Methylhydantoin + Ammonia (R02922, EC 3.5.4.21). Catalysed by cytosine/creatinine deaminase: SNOUR_23125; cytosine/creatinine deaminase: SNOUR_22730.
* L-Glutamate 5-semialdehyde <=> L-Glutamate. L-Glutamate 5-semialdehyde + NAD+ + H2O <=> L-Glutamate + NADH + H+ (R00245, EC 1.2.1.88). Catalysed by 1-pyrroline-5-carboxylate dehydrogenase: SNOUR_14020.
* Parapyruvate <=> Pyruvate. Parapyruvate <=> 2 Pyruvate (R00008, EC 4.1.3.17). Catalysed by 4-hydroxy-4-methyl-2-oxoglutarate aldolase: SNOUR_07030.
* D-Galactose <=> D-Galactonate. D-Galactose + Oxygen + H2O <=> D-Galactonate + Hydrogen peroxide (R01098, EC 1.1.3.9). Catalysed by galactose oxidase: SNOUR_01405.
* Raffinose <=> Sucrose. Raffinose + H2O <=> D-Galactose + Sucrose (R01103, EC 3.2.1.22). Catalysed by alpha-galactosidase: SNOUR_34065.
* Melibiose <=> D-Glucose. Melibiose + H2O <=> D-Galactose + D-Glucose (R01101, EC 3.2.1.22). Catalysed by alpha-galactosidase: SNOUR_34065.
* D-Gal alpha 1->6D-Gal alpha 1->6D-Glucose <=> D-Galactose. D-Gal alpha 1->6D-Gal alpha 1->6D-Glucose + H2O <=> D-Galactose + Melibiose (R05549, EC 3.2.1.22). Catalysed by alpha-galactosidase: SNOUR_34065.
* Raffinose <=> Stachyose. Stachyose + H2O <=> Raffinose + D-Galactose (R03634, EC 3.2.1.22). Catalysed by alpha-galactosidase: SNOUR_34065.
* sn-Glycerol 3-phosphate <=> Glycerol. sn-Glycerol 3-phosphate + H2O <=> Glycerol + Orthophosphate (R00841, EC 3.1.3.21). Catalysed by glycerol-1-phosphatase: SNOUR_31345.
* sn-Glycerol 3-phosphate <=> Glycerone phosphate. sn-Glycerol 3-phosphate + NAD+ <=> Glycerone phosphate + NADH + H+ (R00842, EC 1.1.1.94). Catalysed by glycerol-3-phosphate dehydrogenase (NAD(P)+): gpsA (SNOUR_13810).
* sn-Glycerol 3-phosphate <=> Glycerone phosphate. sn-Glycerol 3-phosphate + NADP+ <=> Glycerone phosphate + NADPH + H+ (R00844, EC 1.1.1.94). Catalysed by glycerol-3-phosphate dehydrogenase (NAD(P)+): gpsA.
* sn-Glycerol 3-phosphate <=> Glycerol. ATP + Glycerol <=> ADP + sn-Glycerol 3-phosphate (R00847, EC 2.7.1.30). Catalysed by glycerol kinase: glpK1 (SNOUR_32110), glpK2 (SNOUR_34315).
* sn-Glycerol 3-phosphate <=> Glycerone phosphate. sn-Glycerol 3-phosphate + FAD <=> Glycerone phosphate + FADH2 (R00848, EC 1.1.5.3). Catalysed by glycerol-3-phosphate dehydrogenase: glpD2 (SNOUR_23565), SNOUR_32105.
* N-Acetyl-D-glucosamine 6-phosphate <=> D-Glucosamine 6-phosphate. N-Acetyl-D-glucosamine 6-phosphate + H2O <=> D-Glucosamine 6-phosphate + Acetate (R02059, EC 3.5.1.25). Catalysed by N-acetylglucosamine-6-phosphate deacetylase: SNOUR_18080.
* N-Acetyl-D-glucosamine 6-phosphate <=> N-Acetylmuramic acid 6-phosphate. (R)-Lactate + N-Acetyl-D-glucosamine 6-phosphate <=> N-Acetylmuramic acid 6-phosphate + H2O (R08555, EC 4.2.1.126). Catalysed by N-acetylmuramic acid 6-phosphate etherase: murQ (SNOUR_17990).
* cis-4-Hydroxy-D-proline <=> 1-Pyrroline-4-hydroxy-2-carboxylate. cis-4-Hydroxy-D-proline + Oxygen <=> 1-Pyrroline-4-hydroxy-2-carboxylate + Hydrogen peroxide (R04221, EC 1.4.3.3). Catalysed by D-amino-acid oxidase: SNOUR_08980.
* Vitamin D3 <=> Calcidiol. Vitamin D3 + Oxygen + 2 Reduced ferredoxin + 2 H+ <=> Calcidiol + 2 Oxidized ferredoxin + H2O (R11458, EC 1.14.15.22). Catalysed by vitamin D 1,25-hydroxylase: SNOUR_39820.
* Calcidiol <=> Calcitriol. Calcidiol + Oxygen + 2 Reduced ferredoxin + 2 H+ <=> Calcitriol + 2 Oxidized ferredoxin + H2O (R11459, EC 1.14.15.22). Catalysed by vitamin D 1,25-hydroxylase: SNOUR_39820.
* Lactosylceramide <=> Globotriaosylceramide. H2O + Globotriaosylceramide <=> D-Galactose + Lactosylceramide (R05961, EC 3.2.1.22). Catalysed by alpha-galactosidase: SNOUR_34065.
* Globotriaosylceramide <=> Globoside. H2O + Globoside <=> N-Acetyl-D-galactosamine + Globotriaosylceramide (R05963, EC 3.2.1.52). Catalysed by hexosaminidase: SNOUR_16935, SNOUR_25780, SNOUR_26445.
* GM3 <=> GM2. GM2 + H2O <=> GM3 + N-Acetyl-D-galactosamine (R06004, EC 3.2.1.52). Catalysed by hexosaminidase: SNOUR_16935, SNOUR_25780, SNOUR_26445.
* Pectate <=> D-Galacturonate. Pectate + H2O <=> D-Galacturonate + Pectate (R01982, EC 3.2.1.15). Catalysed by polygalacturonase: pglA.
* Pectate <=> 4-(4-Deoxy-alpha-D-gluc-4-enuronosyl)-D-galacturonate. Pectate <=> 4-(4-Deoxy-alpha-D-gluc-4-enuronosyl)-D-galacturonate + Pectate (R02361, EC 4.2.2.2). Catalysed by pectate lyase: pel (SNOUR_42125).
* CDP-diacylglycerol <=> Phosphatidylglycerophosphate. CDP-diacylglycerol + sn-Glycerol 3-phosphate <=> CMP + Phosphatidylglycerophosphate (R01801, EC 2.7.8.5). Catalysed by CDP-diacylglycerol---glycerol-3-phosphate 3-phosphatidyltransferase: SNOUR_13015.
* CDP-diacylglycerol + Phosphatidylglycerol <=> Cardiolipin. Phosphatidylglycerol + CDP-diacylglycerol <=> Cardiolipin + CMP (R02030, EC 2.7.8.41). Catalysed by cardiolipin synthase (CMP-forming): SNOUR_34375.
* D-Glucose 6-phosphate <=> D-Glucose. ATP + D-Glucose <=> ADP + D-Glucose 6-phosphate (R00299, EC 2.7.1.2). Catalysed by glucokinase: SNOUR_11000, SNOUR_18075, glkA, SNOUR_33410.
* D-Glucose 6-phosphate <=> D-Fructose 6-phosphate (R00771, EC 5.3.1.9). Catalysed by glucose-6-phosphate isomerase: pgi.
* D-Glucose 6-phosphate <=> 1D-myo-Inositol 3-phosphate (R07324, EC 5.5.1.4). Catalysed by myo-inositol-1-phosphate synthase: ino1 (SNOUR_21130).
* D-Ornithine <=> 5-Amino-2-oxopentanoic acid. D-Ornithine + H2O + Oxygen <=> 5-Amino-2-oxopentanoic acid + Ammonia + Hydrogen peroxide (R02457, EC 1.4.3.3). Catalysed by D-amino-acid oxidase: SNOUR_08980.
* D-Ornithine <=> D-Arginine. D-Arginine + H2O <=> D-Ornithine + Urea (R02458, EC 3.5.3.10). Catalysed by guanidinobutyrase / D-arginase: gbh (SNOUR_26520).
* Lactosylceramide sulfate <=> Gangliotriaosylceramide-II3 sulfate. Gangliotriaosylceramide-II3 sulfate + H2O <=> Lactosylceramide sulfate + N-Acetyl-D-galactosamine (R12963, EC 3.2.1.52). Catalysed by hexosaminidase: SNOUR_16935, SNOUR_25780, SNOUR_26445.
* Glutathione <=> Cys-Gly. Glutathione + H2O <=> Cys-Gly + L-Glutamate (R00494, EC 3.4.19.13). Catalysed by gamma-glutamyltranspeptidase / glutathione hydrolase: SNOUR_10820, SNOUR_10890.
* Cys-Gly <=> Glycine + L-Cysteine. Cys-Gly + H2O <=> L-Cysteine + Glycine (R00899, EC 3.4.11.1, 3.4.11.2). Catalysed by leucyl aminopeptidase: pepA (SNOUR_29495); aminopeptidase N: SNOUR_27135, SNOUR_27155, SNOUR_30310.
* Glutathione <=> (5-L-Glutamyl)-L-amino acid. Glutathione + L-Amino acid <=> Cys-Gly + (5-L-Glutamyl)-L-amino acid (R01262, EC 2.3.2.2). Catalysed by gamma-glutamyltranspeptidase / glutathione hydrolase: SNOUR_10820, SNOUR_10890.
* R-S-Glutathione <=> R-S-Cysteinylglycine. R-S-Glutathione + H2O <=> R-S-Cysteinylglycine + L-Glutamate (R03916, EC 2.3.2.2). Catalysed by gamma-glutamyltranspeptidase / glutathione hydrolase: SNOUR_10820, SNOUR_10890.
* R-S-Cysteinylglycine <=> S-Substituted L-cysteine. R-S-Cysteinylglycine + H2O <=> S-Substituted L-cysteine + Glycine (R04951, EC 3.4.11.1, 3.4.11.2). Catalysed by leucyl aminopeptidase: pepA; aminopeptidase N: SNOUR_27135, SNOUR_27155, SNOUR_30310.
* Glutathione disulfide <=> Glutathione. Hydrogen peroxide + 2 Glutathione <=> Glutathione disulfide + 2 H2O (R00274, EC 1.11.1.9). Catalysed by glutathione peroxidase: SNOUR_34960.
* L-Fuculose 1-phosphate <=> Glycerone phosphate. L-Fuculose 1-phosphate <=> Glycerone phosphate + (S)-Lactaldehyde (R02262, EC 4.1.2.17). Catalysed by L-fuculose-phosphate aldolase: SNOUR_30985.
* L-Fucose <=> L-Fucono-1,5-lactone. L-Fucose + NAD+ <=> L-Fucono-1,5-lactone + NADH + H+ (R08926, EC 1.1.1.122). Catalysed by D-threo-aldose 1-dehydrogenase: SNOUR_32080.
* L-Fucono-1,5-lactone <=> L-Fuconate. L-Fucono-1,5-lactone + H2O <=> L-Fuconate (R10689, EC 3.1.1.120). Catalysed by L-fucono-1,5-lactonase: SNOUR_32085.
* Nitroalkane <=> Nitrite. Ethylnitronate + Oxygen + Reduced FMN <=> Acetaldehyde + Nitrite + FMN + H2O (R00025, EC 1.13.12.16). Catalysed by nitronate monooxygenase: SNOUR_02890, SNOUR_27550.
* 4-Carboxy-4-hydroxy-2-oxoadipate <=> Oxaloacetate. 4-Carboxy-4-hydroxy-2-oxoadipate <=> Oxaloacetate + Pyruvate (R00350, EC 4.1.3.17). Catalysed by 4-hydroxy-4-methyl-2-oxoglutarate aldolase: SNOUR_07030.
* 4-Hydroxy-2-oxoglutarate <=> Glyoxylate. 4-Hydroxy-2-oxoglutarate <=> Pyruvate + Glyoxylate (R00470, EC 4.1.3.42). Catalysed by 2-dehydro-3-deoxyphosphogluconate aldolase / (4S)-4-hydroxy-2-oxoglutarate aldolase: SNOUR_11035, SNOUR_28815.
* L-Asparagine <=> L-Aspartate. ATP + L-Aspartate + L-Glutamine + H2O <=> AMP + Diphosphate + L-Asparagine + L-Glutamate (R00578, EC 6.3.5.4). Catalysed by asparagine synthase (glutamine-hydrolysing): SNOUR_00590, SNOUR_02895, SNOUR_04390, SNOUR_07115, SNOUR_07120, SNOUR_09770, SNOUR_20765, SNOUR_25705, SNOUR_28860, SNOUR_31710, SNOUR_35385, SNOUR_36915, SNOUR_37250, SNOUR_38575, SNOUR_43360.
* ITP <=> IMP. ITP + H2O <=> IMP + Diphosphate (R00720, EC 3.6.1.66). Catalysed by XTP/dITP diphosphohydrolase: SNOUR_26010.
* ITP <=> IDP. ATP + IDP <=> ADP + ITP (R00722, EC 2.7.4.6). Catalysed by nucleoside-diphosphate kinase: ndk.
* Ethanol <=> Acetaldehyde. Ethanol + NADP+ <=> Acetaldehyde + NADPH + H+ (R00746, EC 1.1.1.2). Catalysed by alcohol dehydrogenase (NADP+): adhc1 (SNOUR_20015).
* Ethanol <=> Acetaldehyde. Ethanol + NAD+ <=> Acetaldehyde + NADH + H+ (R00754, EC 1.1.1.1). Catalysed by S-(hydroxymethyl)glutathione dehydrogenase / alcohol dehydrogenase: SNOUR_28775, SNOUR_31780; alcohol dehydrogenase, propanol-preferring: adhA.
* Dolichyl phosphate D-mannose <=> GDP-mannose + Dolichyl phosphate. GDP-mannose + Dolichyl phosphate <=> GDP + Dolichyl phosphate D-mannose (R01009, EC 2.4.1.83). Catalysed by dolichol-phosphate mannosyltransferase: SNOUR_06595.
* D-Ribose <=> D-Ribose 5-phosphate. ATP + D-Ribose <=> ADP + D-Ribose 5-phosphate (R01051, EC 2.7.1.15). Catalysed by ribokinase: SNOUR_28220.
* 5-Methylcytosine <=> Thymine. 5-Methylcytosine + H2O <=> Thymine + Ammonia (R01411, EC 3.5.4.1). Catalysed by cytosine/creatinine deaminase: SNOUR_23125; cytosine/creatinine deaminase: SNOUR_22730.
* D-Xylose <=> D-Xylulose (R01432, EC 5.3.1.5). Catalysed by xylose isomerase: xylA.
* Cob(I)alamin <=> Cobamide coenzyme. ATP + Cob(I)alamin <=> Triphosphate + Cobamide coenzyme (R01492, EC 2.5.1.17). Catalysed by cob(I)alamin adenosyltransferase: SNOUR_14715; cob(I)alamin adenosyltransferase: SNOUR_30940.
* Deoxycytidine <=> dCMP. dCMP + H2O <=> Deoxycytidine + Orthophosphate (R01664, EC 3.1.3.5). Catalysed by 5'-nucleotidase: SNOUR_18300, SNOUR_32615; 5'-nucleotidase: nagD.
* Pyridoxal <=> Pyridoxine. Pyridoxine + NADP+ <=> Pyridoxal + NADPH + H+ (R01708, EC 1.1.1.65). Catalysed by pyridoxine 4-dehydrogenase: SNOUR_07190, SNOUR_09865, SNOUR_16445, SNOUR_27950.
* Pyridoxal <=> Pyridoxamine. Pyridoxamine + H2O + Oxygen <=> Pyridoxal + Ammonia + Hydrogen peroxide (R01710, EC 1.4.3.5). Catalysed by pyridoxamine 5'-phosphate oxidase: pdxH, SNOUR_23665.
* Pyridoxal <=> Pyridoxine. Pyridoxine + Oxygen <=> Pyridoxal + Hydrogen peroxide (R01711, EC 1.4.3.5). Catalysed by pyridoxamine 5'-phosphate oxidase: pdxH, SNOUR_23665.
* (R)-S-Lactoylglutathione <=> (R)-Lactate. (R)-S-Lactoylglutathione + H2O <=> Glutathione + (R)-Lactate (R01736, EC 3.1.2.6). Catalysed by hydroxyacylglutathione hydrolase: SNOUR_32920.
* O-Acetyl-L-homoserine <=> L-Homocysteine. O-Acetyl-L-homoserine + Thiosulfate + Thioredoxin + H+ <=> L-Homocysteine + Sulfite + Thioredoxin disulfide + Acetate (R02026). Catalysed by cystathionine gamma-synthase: metB.
* Imidazole-4-acetaldehyde <=> Imidazole-4-acetate. Imidazole-4-acetaldehyde + NAD+ + H2O <=> Imidazole-4-acetate + NADH + H+ (R04065, EC 1.2.1.3). Catalysed by aldehyde dehydrogenase (NAD+): SNOUR_02060, SNOUR_03305, dhaS, yfmT, SNOUR_28660, SNOUR_31775.
* N-Methylhistamine <=> Methylimidazole acetaldehyde. N-Methylhistamine + H2O + Oxygen <=> Methylimidazole acetaldehyde + Ammonia + Hydrogen peroxide (R04674, EC 1.4.3.4). Catalysed by monoamine oxidase: SNOUR_03405.
* Mannitol <=> D-Mannitol 1-phosphate. D-Mannitol 1-phosphate + H2O <=> Mannitol + Orthophosphate (R02167, EC 3.1.3.22). Catalysed by mannitol-1-/sugar-/sorbitol-6-phosphatase: SNOUR_28535.
* Nicotinamide-beta-riboside <=> Nicotinamide. Nicotinamide-beta-riboside + Orthophosphate <=> Nicotinamide + alpha-D-Ribose 1-phosphate (R02294, EC 2.4.2.1). Catalysed by purine-nucleoside phosphorylase: punA.
* Nicotinamide-beta-riboside <=> Nicotinamide D-ribonucleotide. Nicotinamide D-ribonucleotide + H2O <=> Nicotinamide-beta-riboside + Orthophosphate (R02323, EC 3.1.3.5). Catalysed by 5'-nucleotidase: SNOUR_18300, SNOUR_32615; 5'-nucleotidase: nagD.
* Nicotinamide D-ribonucleotide <=> NAD+. NAD+ + H2O <=> AMP + Nicotinamide D-ribonucleotide (R00103, EC 3.6.1.22). Catalysed by NAD+ diphosphatase: SNOUR_15555.
* Nicotinamide D-ribonucleotide <=> NAD+. ATP + Nicotinamide D-ribonucleotide <=> Diphosphate + NAD+ (R00137, EC 2.7.7.18). Catalysed by nicotinate-nucleotide adenylyltransferase: nadD.
* Nicotinamide D-ribonucleotide <=> Nicotinate D-ribonucleotide. Nicotinamide D-ribonucleotide + H2O <=> Nicotinate D-ribonucleotide + Ammonia (R02322, EC 3.5.1.42). Catalysed by nicotinamide-nucleotide amidase: SNOUR_13010.
* Deoxycytidine <=> Deoxyuridine. Deoxycytidine + H2O <=> Deoxyuridine + Ammonia (R02485, EC 3.5.4.5). Catalysed by cytidine deaminase: SNOUR_16815.
* Deoxyuridine <=> dUMP. ATP + Deoxyuridine <=> ADP + dUMP (R02099, EC 2.7.1.21). Catalysed by thymidine kinase: tdk.
* Deoxyuridine <=> dUMP. dUMP + H2O <=> Deoxyuridine + Orthophosphate (R02102, EC 3.1.3.5). Catalysed by 5'-nucleotidase: SNOUR_18300, SNOUR_32615; 5'-nucleotidase: nagD.
* Deoxyuridine <=> Uracil. Deoxyuridine + Orthophosphate <=> Uracil + 2-Deoxy-D-ribose 1-phosphate (R02484, EC 2.4.2.4, 2.4.2.1). Catalysed by thymidine phosphorylase: deoA; purine-nucleoside phosphorylase: punA.
* (R)-S-Lactoylglutathione <=> Methylglyoxal. (R)-S-Lactoylglutathione <=> Glutathione + Methylglyoxal (R02530, EC 4.4.1.5). Catalysed by lactoylglutathione lyase: SNOUR_37815.
* beta-D-Fructose 6-phosphate <=> alpha-D-Glucose 6-phosphate. alpha-D-Glucose 6-phosphate <=> beta-D-Fructose 6-phosphate (R02740, EC 5.3.1.9). Catalysed by glucose-6-phosphate isomerase: pgi.
* 2-Deoxy-D-ribose 5-phosphate <=> D-Glyceraldehyde 3-phosphate. 2-Deoxy-D-ribose 5-phosphate <=> D-Glyceraldehyde 3-phosphate + Acetaldehyde (R01066, EC 4.1.2.4). Catalysed by deoxyribose-phosphate aldolase: SNOUR_16705.
